Amino sugar and nucleotide sugar metabolism in Homo sapiens
Subsystem of blankName (saracardoso/Metabolic_Models), a genome-scale metabolic model of Homo sapiens. It holds 32 reactions and 31 genes.

- 2 chitin-component + H2O → chitobiose in the extracellular. MAR03986, encoded by CHIT1 or CHIA. PMID 17267599. Closed in the default model.
- chitobiose + H2O → 2 N-acetylglucosamine in the lysosome. MAR03988 (EC 3.2.1.52), encoded by HEXB or HEXD or HEXA. PMID 10481922, 2423070, 6219664, 758959.
- H+ + UDP-glucuronate → CO2 + UDP-xylose in the endoplasmic reticulum. MAR04124 (EC 4.1.1.35), encoded by UXS1. PMID 11877387.
- ATP + glucosamine → ADP + glucosamine-6-phosphate + H+ in the cytosol. MAR04494 (EC 2.7.1.1), encoded by GCK or HKDC1 or HK1 or HK2 or HK3. PMID 16906315, 7061426, 7150652, 8717435. Closed in the default model.
- glucosamine-6-phosphate + H2O → fructose-6-phosphate + H+ + NH3 in the cytosol. MAR04299 (EC 3.5.99.6), encoded by GNPDA1 or GNPDA2. PMID 10481053, 12965206, 14484386, 7577655.
- fructose-6-phosphate + glutamine → glucosamine-6-phosphate + glutamate in the cytosol. MAR04300 (EC 2.6.1.16), encoded by GFPT2 or GFPT1. PMID 10806197, 1247594. Closed in the default model.
- acetyl-CoA + glucosamine-6-phosphate → CoA + H+ + N-acetylglucosamine-6-phosphate in the cytosol. MAR04628 (EC 2.3.1.4), encoded by GNPNAT1. PMID 10777580, 13428743, 2390284. Closed in the default model.
- H2O + N-acetylglucosamine-6-phosphate → acetate + glucosamine-6-phosphate in the cytosol. MAR04629 (EC 3.5.1.25), encoded by AMDHD2 or CEMP1.
- N-acetylglucosamine-6-phosphate → N-acetylglucosamine-1-phosphate in the cytosol. MAR04631 (EC 5.4.2.3), encoded by PGM3. PMID 11004509, 1149741.
- H+ + N-acetylglucosamine-1-phosphate + UTP → PPi + UDP-N-acetylglucosamine in the cytosol. MAR04158 (EC 2.7.7.23), encoded by UAP1 or UAP1L1. PMID 6303311.
- UDP-N-acetyl-D-galactosamine ⇌ UDP-N-acetylglucosamine in the cytosol. MAR04159 (EC 5.1.3.7), encoded by GALE. PMID 11841944, 2820646, 656081.
- H2O + UDP-N-acetylglucosamine → H+ + N-acetyl-D-mannosamine + UDP in the cytosol. MAR04526 (EC 5.1.3.14), encoded by GNE. PMID 10431835, 15748884, 3740419, 4337336, 5063602, 5417402, 9305887, 9305888.
- N-acetyl-D-mannosamine ⇌ N-acetylglucosamine in the cytosol. MAR04527 (EC 5.1.3.8), encoded by RENBP. PMID 10502668, 11098137, 3977862, 3995085, 6303311, 9990133.
- ATP + N-acetylglucosamine → ADP + H+ + N-acetylglucosamine-6-phosphate in the cytosol. MAR04524 (EC 2.7.1.59), encoded by NAGK. PMID 10824116, 9523722.
- ATP + N-acetyl-D-mannosamine → ADP + H+ + N-acetylmannosamine-6-phosphate in the cytosol. MAR04528 (EC 2.7.1.60), encoded by GNE. PMID 10431835, 6303311.
- H2O + N-acetylmannosamine-6-phosphate + PEP → N-acetylneuraminate-9-phosphate + Pi in the cytosol. MAR04529 (EC 2.5.1.56, 2.5.1.57), encoded by NANS. PMID 10749855, 11886839, 3977862, 6093772.
- H2O + N-acetylneuraminate-9-phosphate → N-acetylneuraminate + Pi in the cytosol. MAR04530 (EC 3.1.3.29), encoded by NANP. PMID 16237198, 6093772, 6651781.
- H+ + N-acetylneuraminate + NADH + O2 → H2O + NAD+ + neungc in the cytosol. MAR04531 (EC 1.14.18.2), no gene assigned. PMID 11522391, 12192086.
- CMP-neuNGc + PPi ⇌ CTP + neungc in the cytosol. MAR04532 (EC 2.7.7.43), encoded by CMAS. PMID 1577759, 422125, 4288894, 4803836, 9689047.
- CTP + N-acetylneuraminate → CMP-N-acetylneuraminate + PPi in the cytosol. MAR08377 (EC 2.7.7.43), encoded by CMAS.
- N-acetyl-D-mannosamine + pyruvate ⇌ N-acetylneuraminate in the cytosol. MAR08373, encoded by NPL.
- H2O + UDP-N-acetylglucosamine → H+ + N-acetyl-D-mannosamine + UDP in the endoplasmic reticulum. MAR04525 (EC 5.1.3.14), encoded by GNE. PMID 10431835, 15748884, 3740419, 4337336, 5063602, 5417402, 9305887, 9305888.
- CMP-neuNGc + H2O + NAD+ → CMP-N-acetylneuraminate + H+ + NADH + O2 in the cytosol. MAR04533 (EC 1.14.18.2), no gene assigned. PMID 11211935, 2249689, 8112313. Closed in the default model.
- CMP-neuNGc + H2O + NADP+ → CMP-N-acetylneuraminate + H+ + NADPH + O2 in the cytosol. MAR04534 (EC 1.14.18.2), no gene assigned. PMID 10052592, 1964451, 2249689.
- CMP-N-acetylneuraminate + PPi ⇌ CTP + N-acetylneuraminate in the nucleus. MAR04536 (EC 2.7.7.43), encoded by CMAS. PMID 6084482, 9689047.
- ATP + N-acetylgalactosamine → ADP + H+ + N-acetylgalactosamine-1-phosphate in the cytosol. MAR08366, no gene assigned. Closed in the default model.
- H+ + N-acetylgalactosamine-1-phosphate + UTP → PPi + UDP-N-acetyl-D-galactosamine in the cytosol. MAR08368, no gene assigned. Closed in the default model.
- ITP + N-acetylgalactosamine → H+ + IDP + N-acetylgalactosamine-1-phosphate in the cytosol. MAR08367, no gene assigned. Closed in the default model.
- H2O + mannose-6-phosphate + PEP → 3-deoxy-D-glycero-D-galacto-2-nonulosonic acid-9-phosphate + Pi in the cytosol. MAR08371, encoded by NANS.
- 3-deoxy-D-glycero-D-galacto-2-nonulosonic acid-9-phosphate + H2O → 3-deoxy-D-glycero-D-galacto-2-nonulosonic acid + Pi in the cytosol. MAR08372, no gene assigned.
- chitin-component + H2O → N-acetylglucosamine in the cytosol. MAR08375 (EC 3.2.1.14), encoded by MANSC1 or CHI3L1 or CHIT1 or CHIA. Closed in the default model.
- chitin-component + H2O → N-acetylglucosamine in the extracellular. MAR08376 (EC 3.2.1.14), encoded by CHIA. Closed in the default model.

Genes: CHIT1, CHIA, HEXB, HEXD, HEXA, UXS1, UAP1, UAP1L1, GALE, GNPDA1, GNPDA2, GFPT2, GFPT1, GCK, HKDC1, HK1, HK2, HK3, NAGK, GNE, RENBP, NANS, NANP, CMAS, GNPNAT1, AMDHD2, CEMP1, PGM3, NPL, MANSC1, CHI3L1